One subsystem of W292_S349.asm1 (Gibbons-Lab/2023_cdiff_venturelli), a genome-scale metabolic model of an organism or community that the file does not name: 23 reactions and 10 genes.
The model file names no subsystems; reactions are grouped by the subsystem or pathway that their identifiers have in BiGG, VMH, KEGG or MetaCyc, so a group may be only a fragment of its pathway.

1. Cadmium (+2) transport in via permease (no H+)
   Cadmium [periplasm] → Cadmium [cytosol]

2. Cobalt transport in via permease (no H+)
   Co2+ [periplasm] → Co2+ [cytosol]

3. FMNH2-dependent monooxygenase (methanesulfonate), EC 1.14.14.34, 1.14.14.5
   Reduced FMN + Methanesulfonate + O2 → Formaldehyde + FMN C17H19N4O9P + H2O + H+ + Sulfite  (cytosol)

4. Iron (+2) transport in via permease (no H+)
   Fe2+ [periplasm] → Fe2+ [cytosol]

5. Hydrogen sulfide oxidation
   Hydrogen sulfide + 2 O2 → 2 H+ + Sulfate  (cytosol)
   Genes: none (spontaneous)

6. Potassium ABC transporter (periplasm), EC 3.6.3.10, 3.6.3.12
   ATP [cytosol] + H2O [cytosol] + Potassium [periplasm] → ADP [cytosol] + H+ [cytosol] + Potassium [cytosol] + Phosphate [cytosol]
   Genes: W292_S349_k141_60_151

7. Nitrious oxide transport (diffusion)
   Nitrous oxide [periplasm] ⇌ Nitrous oxide [cytosol]
   Genes: none (spontaneous)

8. Ammonia reversible transport (periplasm)
   Ammonium [periplasm] ⇌ Ammonium [cytosol]
   Genes: none (spontaneous)

9. Nickel transport via ABC system (uptake, periplasm), EC 3.6.3.24
   ATP [cytosol] + H2O [cytosol] + Nickel [periplasm] → ADP [cytosol] + H+ [cytosol] + Nickel [cytosol] + Phosphate [cytosol]
   Genes: W292_S349_k141_8_19

10. O2 transport via diffusion (periplasm)
   O2 [periplasm] ⇌ O2 [cytosol]
   Genes: none (spontaneous)

11. Salmochelin S4 Fe III transport via ABC system periplasm
   ATP [cytosol] + H2O [cytosol] + Salmochelin-S4-Fe-III [periplasm] → ADP [cytosol] + H+ [cytosol] + Phosphate [cytosol] + Salmochelin-S4-Fe-III [cytosol]
   Genes: W292_S349_k141_95_77

12. Salmochelin S4 Fe III reduction Fe III unloading
   FADH2 + 2 Salmochelin-S4-Fe-III → FAD + 2 Fe2+ + 4 H+ + 2 Salmochelin-S4  (cytosol)

13. Salmochelin S4 transport secretion periplasm
   H+ [periplasm] + Salmochelin-S4 [periplasm] → H+ [cytosol] + Salmochelin-S4 [extracellular space]

14. Selenite transport via diffusion, cytosol
   Selenite [extracellular space] ⇌ Selenite [cytosol]

15. Selenatenate transport via ABC system (periplasm)
   ATP [cytosol] + H2O [cytosol] + Selenate [periplasm] → ADP [cytosol] + H+ [cytosol] + Phosphate [cytosol] + Selenate [cytosol]
   Genes: W292_S349_k141_67_366 or W292_S349_k141_95_627

16. Selenate reductase
   Menaquinol 8 + Selenate → H2O + Menaquinone 8 + Selenite  (cytosol)
   Genes: W292_S349_k141_99_105 or W292_S349_k141_99_16

17. Sulfate transport via ABC system (periplasm), EC 3.6.3.25
   ATP [cytosol] + H2O [cytosol] + Sulfate [periplasm] → ADP [cytosol] + H+ [cytosol] + Phosphate [cytosol] + Sulfate [cytosol]
   Genes: W292_S349_k141_53_20 or W292_S349_k141_8_235 or W292_S349_k141_95_627

18. Thiosulfate transport via ABC system (periplasm), EC 3.6.3.25
   ATP [cytosol] + H2O [cytosol] + Thiosulfate [periplasm] → ADP [cytosol] + H+ [cytosol] + Phosphate [cytosol] + Thiosulfate [cytosol]
   Genes: W292_S349_k141_53_20 or W292_S349_k141_95_627

19. Zinc transport in via permease (no H+)
   Zinc [periplasm] → Zinc [cytosol]

20. Cuprous Oxidase (Cu+1), EC 1.16.3
   4 Cu+ + 4 H+ + O2 → 4 Copper + 2 H2O  (periplasm)

21. Copper transport in via permease (no H+)
   Copper [periplasm] → Copper [cytosol]

22. Chloride transport out via proton antiport (2:1) (periplasm)
   2 Chloride [cytosol] + H+ [periplasm] → 2 Chloride [periplasm] + H+ [cytosol]
   Genes: W292_S349_k141_17_25

23. Chloride ion transport in via diffusion (periplasm)
   Chloride [periplasm] → Chloride [cytosol]

Genes: W292_S349_k141_17_25, W292_S349_k141_60_151, W292_S349_k141_8_19, W292_S349_k141_95_77, W292_S349_k141_99_105, W292_S349_k141_99_16, W292_S349_k141_67_366, W292_S349_k141_95_627, W292_S349_k141_53_20, W292_S349_k141_8_235

Subsystem: Inorganic Ion Transport and Metabolism